One subsystem of filtered-Reactions.tbl (DriesClose/Validation-PaRMMoSaHN), a genome-scale metabolic model of an organism or community that the file does not name: 8 reactions and 3 genes.

reaction | equation | compartment | EC | gene rule | PMID
D-Ribose 1,5-phosphomutase | Ribose 1-phosphate <=> ribose-5-phosphate | cytosol | 5.4.2.7, 2.7.5.6 | BCPNCO_02660 or BCPNCO_10615 | -
alpha-D-Hexose 1-phosphate 1,6-phosphomutase | alpha-D-Hexose 1-phosphate <=> alpha-D-Hexose 6-phosphate | cytosol | 5.4.2.2, 2.7.5.1 | BCPNCO_02660 | -
1,4-alpha-D-Glucan:orthophosphate alpha-D-glucosyltransferase | Phosphate + Starch => Glucose-1-phosphate + Amylose | cytosol | 2.4.1.1 | BCPNCO_08605 | -
alpha-D-Glucose 1-phosphate 1,6-phosphomutase | Glucose-1-phosphate <=> D-glucose-6-phosphate | cytosol | 5.4.2.2, 2.7.5.1 | BCPNCO_02660 | -
glycogen phosphorylase | Phosphate + branching glycogen <=> Glucose-1-phosphate + glycogen(n-1)branch | cytosol | 2.4.1.1 | BCPNCO_08605 | -
alpha-D-glucose 1,6-phosphomutase | Glucose-1-phosphate <=> beta-D-Glucose 6-phosphate | cytosol | 5.4.2.2, 2.7.5.1 | BCPNCO_02660 | -
D-Ribose 1,5-phosphomutase | Ribose 1-phosphate <=> alpha-D-Ribose 5-phosphate | cytosol | 5.4.2.7, 2.7.5.6 | BCPNCO_02660 or BCPNCO_10615 | -
R06185 | Phosphate + Dextrin => Glucose-1-phosphate + Amylose | cytosol | 2.4.1.1 | BCPNCO_08605 | -

Genes: BCPNCO_02660, BCPNCO_10615, BCPNCO_08605

Subsystem: starch degradation V